Pathway: Biosynthesis of amino acids - Flavobacteriaceae bacterium 3519-10
KEGG pathway fba01230
Organism: Flavobacteriaceae bacterium 3519-10 (Prokaryotes > Bacteria > Bacteroidota > unclassified Flavobacteriaceae)
Genes are placed on KEGG's reference pathway by orthology. The organism may not use every step.
Class: Pathway map

Histidine biosynthesis, PRPP => histidine (module M00026, complete in this genome)
1) 5-Phospho-alpha-D-ribose 1-diphosphate => 1-(5-Phospho-D-ribosyl)-ATP. 1-(5-Phospho-D-ribosyl)-ATP + Diphosphate <=> ATP + 5-Phospho-alpha-D-ribose 1-diphosphate (R01071, EC 2.4.2.17). Catalysed by ATP phosphoribosyltransferase: FIC_00841.
2) 1-(5-Phospho-D-ribosyl)-ATP => Phosphoribosyl-AMP. 1-(5-Phospho-D-ribosyl)-ATP + H2O <=> Phosphoribosyl-AMP + Diphosphate (R04035, EC 3.6.1.31). Catalysed by phosphoribosyl-AMP cyclohydrolase / phosphoribosyl-ATP pyrophosphohydrolase: FIC_00848.
3) Phosphoribosyl-AMP => 5-(5-Phospho-D-ribosylaminoformimino)-1-(5-phosphoribosyl)-imidazole-4-carboxamide. Phosphoribosyl-AMP + H2O <=> 5-(5-Phospho-D-ribosylaminoformimino)-1-(5-phosphoribosyl)-imidazole-4-carboxamide (R04037, EC 3.5.4.19). Catalysed by phosphoribosyl-AMP cyclohydrolase / phosphoribosyl-ATP pyrophosphohydrolase: FIC_00848.
4) 5-(5-Phospho-D-ribosylaminoformimino)-1-(5-phosphoribosyl)-imidazole-4-carboxamide <=> N-(5'-Phospho-D-1'-ribulosylformimino)-5-amino-1-(5''-phospho-D-ribosyl)-4-imidazolecarboxamide (R04640, EC 5.3.1.16). Catalysed by phosphoribosylformimino-5-aminoimidazole carboxamide ribotide isomerase: FIC_00846.
5) N-(5'-Phospho-D-1'-ribulosylformimino)-5-amino-1-(5''-phospho-D-ribosyl)-4-imidazolecarboxamide => D-erythro-1-(Imidazol-4-yl)glycerol 3-phosphate. N-(5'-Phospho-D-1'-ribulosylformimino)-5-amino-1-(5''-phospho-D-ribosyl)-4-imidazolecarboxamide + L-Glutamine <=> D-erythro-1-(Imidazol-4-yl)glycerol 3-phosphate + 1-(5'-Phosphoribosyl)-5-amino-4-imidazolecarboxamide + L-Glutamate (R04558, EC 4.3.2.10). Catalysed by imidazole glycerol-phosphate synthase subunit HisF: FIC_00847; imidazole glycerol-phosphate synthase subunit HisH: FIC_00845.
6) D-erythro-1-(Imidazol-4-yl)glycerol 3-phosphate => 3-(Imidazol-4-yl)-2-oxopropyl phosphate. D-erythro-1-(Imidazol-4-yl)glycerol 3-phosphate <=> 3-(Imidazol-4-yl)-2-oxopropyl phosphate + H2O (R03457, EC 4.2.1.19). Catalysed by imidazoleglycerol-phosphate dehydratase / histidinol-phosphatase: FIC_00844.
7) 3-(Imidazol-4-yl)-2-oxopropyl phosphate => L-Histidinol phosphate. L-Histidinol phosphate + 2-Oxoglutarate <=> 3-(Imidazol-4-yl)-2-oxopropyl phosphate + L-Glutamate (R03243, EC 2.6.1.9). Catalysed by histidinol-phosphate aminotransferase: FIC_00843.
8) L-Histidinol phosphate => L-Histidinol. L-Histidinol phosphate + H2O <=> L-Histidinol + Orthophosphate (R03013, EC 3.1.3.15). Catalysed by imidazoleglycerol-phosphate dehydratase / histidinol-phosphatase: FIC_00844.
9) L-Histidinol => L-Histidinal. L-Histidinol + NAD+ <=> L-Histidinal + NADH + H+ (R03012, EC 1.1.1.23). Catalysed by histidinol dehydrogenase: FIC_00842.
10) L-Histidinal => L-Histidine. L-Histidinal + H2O + NAD+ <=> L-Histidine + NADH + H+ (R01163, EC 1.1.1.23). Catalysed by histidinol dehydrogenase: FIC_00842.

Tryptophan biosynthesis, chorismate => tryptophan (module M00023, complete in this genome)
1) Chorismate => Anthranilate. Chorismate + Ammonia <=> Anthranilate + Pyruvate + H2O (R00985, EC 4.1.3.27). Catalysed by anthranilate synthase component I: FIC_01497; anthranilate synthase component II: FIC_01496. Alternatively: Chorismate + L-Glutamine <=> Anthranilate + Pyruvate + L-Glutamate (R00986, EC 4.1.3.27). Catalysed by anthranilate synthase component I: FIC_01497; anthranilate synthase component II: FIC_01496.
2) Anthranilate => N-(5-Phospho-D-ribosyl)anthranilate. N-(5-Phospho-D-ribosyl)anthranilate + Diphosphate <=> Anthranilate + 5-Phospho-alpha-D-ribose 1-diphosphate (R01073, EC 2.4.2.18). Catalysed by anthranilate phosphoribosyltransferase: FIC_01495.
3) N-(5-Phospho-D-ribosyl)anthranilate <=> 1-(2-Carboxyphenylamino)-1-deoxy-D-ribulose 5-phosphate (R03509, EC 5.3.1.24). Catalysed by phosphoribosylanthranilate isomerase: FIC_01493.
4) 1-(2-Carboxyphenylamino)-1-deoxy-D-ribulose 5-phosphate => Indoleglycerol phosphate. 1-(2-Carboxyphenylamino)-1-deoxy-D-ribulose 5-phosphate <=> Indoleglycerol phosphate + CO2 + H2O (R03508, EC 4.1.1.48). Catalysed by indole-3-glycerol phosphate synthase: FIC_01494.
5) Indoleglycerol phosphate => L-Tryptophan. L-Serine + Indoleglycerol phosphate <=> L-Tryptophan + D-Glyceraldehyde 3-phosphate + H2O (R02722, EC 4.2.1.20). Catalysed by tryptophan synthase alpha chain: FIC_01491; tryptophan synthase beta chain: FIC_01492.

Glycolysis, core module involving three-carbon compounds (module M00002, complete in this genome)
1) Glycerone phosphate <=> D-Glyceraldehyde 3-phosphate. D-Glyceraldehyde 3-phosphate <=> Glycerone phosphate (R01015, EC 5.3.1.1). Catalysed by triosephosphate isomerase (TIM): FIC_01463.
2) D-Glyceraldehyde 3-phosphate <=> 3-Phospho-D-glyceroyl phosphate. D-Glyceraldehyde 3-phosphate + Orthophosphate + NAD+ <=> 3-Phospho-D-glyceroyl phosphate + NADH + H+ (R01061, EC 1.2.1.12). Catalysed by glyceraldehyde 3-phosphate dehydrogenase (phosphorylating): FIC_00681.
3) 3-Phospho-D-glyceroyl phosphate <=> 3-Phospho-D-glycerate. ATP + 3-Phospho-D-glycerate <=> ADP + 3-Phospho-D-glyceroyl phosphate (R01512, EC 2.7.2.3). Catalysed by phosphoglycerate kinase: FIC_02582.
4) 3-Phospho-D-glycerate <=> 2-Phospho-D-glycerate. 2-Phospho-D-glycerate <=> 3-Phospho-D-glycerate (R01518, EC 5.4.2.12). Catalysed by 2,3-bisphosphoglycerate-independent phosphoglycerate mutase: FIC_01327.
5) 2-Phospho-D-glycerate <=> Phosphoenolpyruvate. 2-Phospho-D-glycerate <=> Phosphoenolpyruvate + H2O (R00658, EC 4.2.1.11). Catalysed by enolase 1/2/3: FIC_01992.
6) Phosphoenolpyruvate => Pyruvate. ATP + Pyruvate <=> ADP + Phosphoenolpyruvate (R00200, EC 2.7.1.40). Catalysed by pyruvate kinase: FIC_02294.

Pentose phosphate pathway, non-oxidative phase, fructose-6P => ribose-5P (module M00007, complete in this genome)
1) D-Fructose 6-phosphate + D-Glyceraldehyde 3-phosphate <=> D-Erythrose 4-phosphate + D-Xylulose 5-phosphate (R01067, EC 2.2.1.1). Catalysed by transketolase: FIC_00505, FIC_00506.
2) D-Erythrose 4-phosphate + D-Fructose 6-phosphate <=> Sedoheptulose 7-phosphate + D-Glyceraldehyde 3-phosphate. Sedoheptulose 7-phosphate + D-Glyceraldehyde 3-phosphate <=> D-Erythrose 4-phosphate + D-Fructose 6-phosphate (R08575, EC 2.2.1.2). Catalysed by transaldolase: FIC_01004.
3) Sedoheptulose 7-phosphate + D-Glyceraldehyde 3-phosphate <=> D-Ribose 5-phosphate + D-Xylulose 5-phosphate (R01641, EC 2.2.1.1). Catalysed by transketolase: FIC_00505, FIC_00506.
4) D-Xylulose 5-phosphate <=> D-Ribulose 5-phosphate. D-Ribulose 5-phosphate <=> D-Xylulose 5-phosphate (R01529, EC 5.1.3.1). Catalysed by ribulose-phosphate 3-epimerase: FIC_01357.
5) D-Ribulose 5-phosphate <=> D-Ribose 5-phosphate. D-Ribose 5-phosphate <=> D-Ribulose 5-phosphate (R01056, EC 5.3.1.6). Catalysed by ribose 5-phosphate isomerase B: FIC_00001.

Citrate cycle, first carbon oxidation, oxaloacetate => 2-oxoglutarate (module M00010, complete in this genome)
1) Oxaloacetate + Acetyl-CoA => Citrate. Citrate + CoA <=> Acetyl-CoA + H2O + Oxaloacetate (R00351, EC 2.3.3.1). Catalysed by citrate synthase: FIC_01991.
2) Citrate => Isocitrate. Citrate <=> cis-Aconitate + H2O (R01325, EC 4.2.1.3). Catalysed by aconitate hydratase A / 2-methylisocitrate dehydratase: FIC_00162. Then: Isocitrate <=> cis-Aconitate + H2O (R01900, EC 4.2.1.3). Catalysed by aconitate hydratase A / 2-methylisocitrate dehydratase: FIC_00162. Alternatively: Citrate <=> Isocitrate (R01324, EC 4.2.1.3). Catalysed by aconitate hydratase A / 2-methylisocitrate dehydratase: FIC_00162.
3) Isocitrate => 2-Oxoglutarate. Isocitrate + NADP+ <=> Oxalosuccinate + NADPH + H+ (R01899, EC 1.1.1.42). Catalysed by isocitrate dehydrogenase: FIC_00973. Then: Oxalosuccinate <=> 2-Oxoglutarate + CO2 (R00268, EC 1.1.1.42). Catalysed by isocitrate dehydrogenase: FIC_00973. Alternatively: Isocitrate + NADP+ <=> 2-Oxoglutarate + CO2 + NADPH + H+ (R00267, EC 1.1.1.42). Catalysed by isocitrate dehydrogenase: FIC_00973.

Cysteine biosynthesis, serine => cysteine (module M00021, complete in this genome)
1) L-Serine => O-Acetyl-L-serine. L-Serine + Acetyl-CoA <=> O-Acetyl-L-serine + CoA (R00586, EC 2.3.1.30). Catalysed by serine O-acetyltransferase: FIC_02094, FIC_02339.
2) O-Acetyl-L-serine + Hydrogen sulfide => L-Cysteine. O-Acetyl-L-serine + Hydrogen sulfide <=> L-Cysteine + Acetate (R00897, EC 2.5.1.47). Catalysed by cysteine synthase: FIC_02095.

Cysteine biosynthesis, homocysteine + serine => cysteine (module M00338, complete in this genome)
1) L-Serine + L-Homocysteine => L-Cystathionine. L-Serine + L-Homocysteine <=> L-Cystathionine + H2O (R01290, EC 4.2.1.22). Catalysed by cystathionine beta-synthase: FIC_00717, FIC_01300.
2) L-Cystathionine => L-Cysteine. L-Cystathionine + H2O <=> L-Cysteine + Ammonia + 2-Oxobutanoate (R01001, EC 4.4.1.1). Catalysed by cystathionine gamma-lyase: FIC_01791.

Lysine biosynthesis, succinyl-DAP pathway, aspartate => lysine (module M00016, partly present)
1) L-Aspartate => 4-Phospho-L-aspartate. ATP + L-Aspartate <=> ADP + 4-Phospho-L-aspartate (R00480, EC 2.7.2.4). Catalysed by aspartate kinase: FIC_01895.
2) 4-Phospho-L-aspartate => L-Aspartate 4-semialdehyde. L-Aspartate 4-semialdehyde + Orthophosphate + NADP+ <=> 4-Phospho-L-aspartate + NADPH + H+ (R02291, EC 1.2.1.11). Catalysed by aspartate-semialdehyde dehydrogenase: FIC_02366.
3) L-Aspartate 4-semialdehyde => (2S,4S)-4-Hydroxy-2,3,4,5-tetrahydrodipicolinate. L-Aspartate 4-semialdehyde + Pyruvate <=> (2S,4S)-4-Hydroxy-2,3,4,5-tetrahydrodipicolinate + H2O (R10147, EC 4.3.3.7). Catalysed by 4-hydroxy-tetrahydrodipicolinate synthase: FIC_00473.
4) (2S,4S)-4-Hydroxy-2,3,4,5-tetrahydrodipicolinate => 2,3,4,5-Tetrahydrodipicolinate. 2,3,4,5-Tetrahydrodipicolinate + NAD+ + H2O <=> (2S,4S)-4-Hydroxy-2,3,4,5-tetrahydrodipicolinate + NADH + H+ (R04198, EC 1.17.1.8). Catalysed by 4-hydroxy-tetrahydrodipicolinate reductase: FIC_00595, FIC_00753. Alternatively: 2,3,4,5-Tetrahydrodipicolinate + NADP+ + H2O <=> (2S,4S)-4-Hydroxy-2,3,4,5-tetrahydrodipicolinate + NADPH + H+ (R04199, EC 1.17.1.8). Catalysed by 4-hydroxy-tetrahydrodipicolinate reductase: FIC_00595, FIC_00753.
5) 2,3,4,5-Tetrahydrodipicolinate => N-Succinyl-2-L-amino-6-oxoheptanedioate. Succinyl-CoA + 2,3,4,5-Tetrahydrodipicolinate + H2O <=> CoA + N-Succinyl-2-L-amino-6-oxoheptanedioate (R04365, EC 2.3.1.117). Catalysed by 2,3,4,5-tetrahydropyridine-2,6-dicarboxylate N-succinyltransferase: FIC_00837.
6) N-Succinyl-2-L-amino-6-oxoheptanedioate => N-Succinyl-LL-2,6-diaminoheptanedioate. N-Succinyl-LL-2,6-diaminoheptanedioate + 2-Oxoglutarate <=> N-Succinyl-2-L-amino-6-oxoheptanedioate + L-Glutamate (R04475, EC 2.6.1.17). Catalysed by acetylornithine/N-succinyldiaminopimelate aminotransferase: FIC_00701, FIC_00880.
7) N-Succinyl-LL-2,6-diaminoheptanedioate => LL-2,6-Diaminoheptanedioate. Reaction R02734. No gene is listed for this step.
8) LL-2,6-Diaminoheptanedioate <=> meso-2,6-Diaminoheptanedioate (R02735, EC 5.1.1.7). Catalysed by diaminopimelate epimerase: FIC_00601.
9) meso-2,6-Diaminoheptanedioate => L-Lysine. meso-2,6-Diaminoheptanedioate <=> L-Lysine + CO2 (R00451, EC 4.1.1.20). Catalysed by diaminopimelate decarboxylase: FIC_00085.

Arginine biosynthesis, glutamate => acetylcitrulline => arginine (module M00845, partly present)
1) L-Glutamate => N-Acetyl-L-glutamate. Reaction R00259. No gene is listed for this step.
2) N-Acetyl-L-glutamate => N-Acetyl-L-glutamate 5-phosphate. ATP + N-Acetyl-L-glutamate <=> ADP + N-Acetyl-L-glutamate 5-phosphate (R02649, EC 2.7.2.8). Catalysed by acetylglutamate kinase: FIC_00882.
3) N-Acetyl-L-glutamate 5-phosphate => N-Acetyl-L-glutamate 5-semialdehyde. N-Acetyl-L-glutamate 5-semialdehyde + Orthophosphate + NADP+ <=> N-Acetyl-L-glutamate 5-phosphate + NADPH + H+ (R03443, EC 1.2.1.38). Catalysed by N-acetyl-gamma-glutamyl-phosphate reductase: FIC_00879.
4) N-Acetyl-L-glutamate 5-semialdehyde => N-Acetylornithine. N-Acetylornithine + 2-Oxoglutarate <=> N-Acetyl-L-glutamate 5-semialdehyde + L-Glutamate (R02283, EC 2.6.1.11). Catalysed by acetylornithine/N-succinyldiaminopimelate aminotransferase: FIC_00701, FIC_00880.
5) N-Acetylornithine + Carbamoyl phosphate => N-Acetyl-L-citrulline. Reaction R07245. No gene is listed for this step.
6) N-Acetyl-L-citrulline => L-Citrulline. N-Acetyl-L-citrulline + H2O <=> Acetate + L-Citrulline (R09107, EC 3.5.1.16). Catalysed by acetylornithine deacetylase: FIC_00883.
7) L-Citrulline + L-Aspartate => N-(L-Arginino)succinate. ATP + L-Citrulline + L-Aspartate <=> AMP + Diphosphate + N-(L-Arginino)succinate (R01954, EC 6.3.4.5). Catalysed by argininosuccinate synthase: FIC_00878.
8) N-(L-Arginino)succinate => L-Arginine + Fumarate. N-(L-Arginino)succinate <=> Fumarate + L-Arginine (R01086, EC 4.3.2.1). Catalysed by argininosuccinate lyase: FIC_00884.

Shikimate pathway, phosphoenolpyruvate + erythrose-4P => chorismate (module M00022, partly present)
1) Phosphoenolpyruvate + D-Erythrose 4-phosphate => 2-Dehydro-3-deoxy-D-arabino-heptonate 7-phosphate. Reaction R01826. No gene is listed for this step.
2) 2-Dehydro-3-deoxy-D-arabino-heptonate 7-phosphate => 3-Dehydroquinate. 2-Dehydro-3-deoxy-D-arabino-heptonate 7-phosphate <=> 3-Dehydroquinate + Orthophosphate (R03083, EC 4.2.3.4). Catalysed by 3-dehydroquinate synthase: FIC_00797.
3) 3-Dehydroquinate => 3-Dehydroshikimate. 3-Dehydroquinate <=> 3-Dehydroshikimate + H2O (R03084, EC 4.2.1.10). Catalysed by 3-dehydroquinate dehydratase II: FIC_02063.
4) 3-Dehydroshikimate => Shikimate. Reaction R02413. No gene is listed for this step.
5) Shikimate => Shikimate 3-phosphate. ATP + Shikimate <=> ADP + Shikimate 3-phosphate (R02412, EC 2.7.1.71). Catalysed by shikimate kinase: FIC_00480.
6) Shikimate 3-phosphate => 5-O-(1-Carboxyvinyl)-3-phosphoshikimate. Phosphoenolpyruvate + Shikimate 3-phosphate <=> Orthophosphate + 5-O-(1-Carboxyvinyl)-3-phosphoshikimate (R03460, EC 2.5.1.19). Catalysed by 3-phosphoshikimate 1-carboxyvinyltransferase: FIC_02047.
7) 5-O-(1-Carboxyvinyl)-3-phosphoshikimate => Chorismate. 5-O-(1-Carboxyvinyl)-3-phosphoshikimate <=> Chorismate + Orthophosphate (R01714, EC 4.2.3.5). Catalysed by chorismate synthase: FIC_00289.

Phenylalanine biosynthesis, chorismate => phenylpyruvate => phenylalanine (module M00024, partly present)
1) Chorismate <=> Prephenate (R01715, EC 5.4.99.5). Catalysed by chorismate mutase: FIC_01361.
2) Prephenate => Phenylpyruvate. Prephenate <=> Phenylpyruvate + H2O + CO2 (R01373, EC 4.2.1.51). Catalysed by prephenate dehydratase: FIC_00531.
3) Phenylpyruvate => L-Phenylalanine. L-Phenylalanine + 2-Oxoglutarate <=> Phenylpyruvate + L-Glutamate (R00694, EC 2.6.1.1, 2.6.1.9). Catalysed by aspartate aminotransferase: FIC_01345, FIC_01433, FIC_02175; histidinol-phosphate aminotransferase: FIC_00843.

Tyrosine biosynthesis, chorismate => HPP => tyrosine (module M00025, partly present)
1) Chorismate => Prephenate. Reaction R01715 (FIC_01361), as in step 1 of module M00024.
2) Prephenate => 3-(4-Hydroxyphenyl)pyruvate. Prephenate + NAD+ <=> 3-(4-Hydroxyphenyl)pyruvate + CO2 + NADH + H+ (R01728, EC 1.3.1.12). Catalysed by prephenate dehydrogenase: FIC_01470.
3) 3-(4-Hydroxyphenyl)pyruvate => L-Tyrosine. L-Tyrosine + 2-Oxoglutarate <=> 3-(4-Hydroxyphenyl)pyruvate + L-Glutamate (R00734, EC 2.6.1.1, 2.6.1.9). Catalysed by aspartate aminotransferase: FIC_01345, FIC_01433, FIC_02175; histidinol-phosphate aminotransferase: FIC_00843.

Serine biosynthesis, glycerate-3P => serine (module M00020, partly present)
1) 3-Phospho-D-glycerate <=> 3-Phosphonooxypyruvate. 3-Phospho-D-glycerate + NAD+ <=> 3-Phosphonooxypyruvate + NADH + H+ (R01513, EC 1.1.1.95). Catalysed by D-3-phosphoglycerate dehydrogenase / 2-oxoglutarate reductase: FIC_00155, FIC_00525, FIC_01053.
2) 3-Phosphonooxypyruvate <=> O-Phospho-L-serine. O-Phospho-L-serine + 2-Oxoglutarate <=> 3-Phosphonooxypyruvate + L-Glutamate (R04173, EC 2.6.1.52). Catalysed by phosphoserine aminotransferase: FIC_01054.
3) O-Phospho-L-serine => L-Serine. Reaction R00582. No gene is listed for this step.

Formaldehyde assimilation, ribulose monophosphate pathway (module M00345, partly present)
1) D-Ribulose 5-phosphate + Formaldehyde <=> D-arabino-Hex-3-ulose 6-phosphate. Reaction R05338. No gene is listed for this step.
2) D-arabino-Hex-3-ulose 6-phosphate <=> D-Fructose 6-phosphate. Reaction R05339. No gene is listed for this step.
3) D-Fructose 6-phosphate <=> D-Fructose 1,6-bisphosphate. ATP + D-Fructose 6-phosphate <=> ADP + D-Fructose 1,6-bisphosphate (R00756, EC 2.7.1.11). Catalysed by 6-phosphofructokinase 1: FIC_00682.
4) D-Fructose 1,6-bisphosphate <=> D-Glyceraldehyde 3-phosphate. D-Fructose 1,6-bisphosphate <=> Glycerone phosphate + D-Glyceraldehyde 3-phosphate (R01068, EC 4.1.2.13). Catalysed by fructose-bisphosphate aldolase, class II: FIC_02496.

Further reactions
* 3-Methyl-2-oxobutanoic acid <=> L-Valine. L-Valine + 2-Oxoglutarate <=> 3-Methyl-2-oxobutanoic acid + L-Glutamate (R01214, EC 2.6.1.42). Catalysed by branched-chain amino acid aminotransferase: FIC_01351.
* (S)-3-Methyl-2-oxopentanoic acid <=> L-Isoleucine. L-Isoleucine + 2-Oxoglutarate <=> (S)-3-Methyl-2-oxopentanoic acid + L-Glutamate (R02199, EC 2.6.1.42). Catalysed by branched-chain amino acid aminotransferase: FIC_01351.
* L-Homocysteine => L-Methionine. 5-Methyltetrahydrofolate + L-Homocysteine <=> Tetrahydrofolate + L-Methionine (R00946, EC 2.1.1.13). Catalysed by 5-methyltetrahydrofolate--homocysteine methyltransferase: FIC_02051, FIC_02052.
* L-Methionine => S-Adenosyl-L-methionine. Orthophosphate + Diphosphate + S-Adenosyl-L-methionine <=> ATP + L-Methionine + H2O (R00177, EC 2.5.1.6). Catalysed by S-adenosylmethionine synthetase: FIC_00170.
* N-Acetylornithine => L-Ornithine. N-Acetylornithine + H2O <=> Acetate + L-Ornithine (R00669, EC 3.5.1.16). Catalysed by acetylornithine deacetylase: FIC_00883.
* L-Arogenate => L-Phenylalanine. L-Arogenate <=> L-Phenylalanine + H2O + CO2 (R00691, EC 4.2.1.51). Catalysed by prephenate dehydratase: FIC_00531.
* D-Ribose 5-phosphate => 5-Phospho-alpha-D-ribose 1-diphosphate. ATP + D-Ribose 5-phosphate <=> AMP + 5-Phospho-alpha-D-ribose 1-diphosphate (R01049, EC 2.7.6.1). Catalysed by ribose-phosphate pyrophosphokinase: FIC_02548.
* L-Aspartate <=> Oxaloacetate. L-Aspartate + 2-Oxoglutarate <=> Oxaloacetate + L-Glutamate (R00355, EC 2.6.1.1). Catalysed by aspartate aminotransferase: FIC_01345, FIC_01433, FIC_02175.
* L-Aspartate => L-Asparagine. ATP + L-Aspartate + L-Glutamine + H2O <=> AMP + Diphosphate + L-Asparagine + L-Glutamate (R00578, EC 6.3.5.4). Catalysed by asparagine synthase (glutamine-hydrolysing): FIC_01692.
* L-Glutamate => L-Glutamine. ATP + L-Glutamate + Ammonia <=> ADP + Orthophosphate + L-Glutamine (R00253, EC 6.3.1.2). Catalysed by glutamine synthetase: FIC_00105.
* L-Threonine <=> Glycine. L-Threonine <=> Glycine + Acetaldehyde (R00751, EC 4.1.2.48). Catalysed by threonine aldolase: FIC_02394.
* Glycine <=> L-Serine. 5,10-Methylenetetrahydrofolate + Glycine + H2O <=> Tetrahydrofolate + L-Serine (R00945, EC 2.1.2.1). Catalysed by glycine hydroxymethyltransferase: FIC_00321.
* L-Serine => Pyruvate. L-Serine <=> Pyruvate + Ammonia (R00220, EC 4.3.1.17). Catalysed by L-serine dehydratase: FIC_01471.
* O-Phospho-L-serine => L-Cysteine. O-Phospho-L-serine + Hydrogen sulfide <=> L-Cysteine + Orthophosphate (R07274, EC 2.5.1.47). Catalysed by cysteine synthase: FIC_02095.
* L-Histidinol => L-Histidine. L-Histidinol + 2 NAD+ + H2O <=> L-Histidine + 2 NADH + 2 H+ (R01158, EC 1.1.1.23). Catalysed by histidinol dehydrogenase: FIC_00842.
* L-Leucine <=> 4-Methyl-2-oxopentanoate. L-Leucine + 2-Oxoglutarate <=> 4-Methyl-2-oxopentanoate + L-Glutamate (R01090, EC 2.6.1.42). Catalysed by branched-chain amino acid aminotransferase: FIC_01351.

Modules complete in this genome
* Cysteine biosynthesis, serine => cysteine (M00021)
* Tryptophan biosynthesis, chorismate => tryptophan (M00023)
* Histidine biosynthesis, PRPP => histidine (M00026)
* Cysteine biosynthesis, homocysteine + serine => cysteine (M00338)
* Citrate cycle, first carbon oxidation, oxaloacetate => 2-oxoglutarate (M00010)
* Glycolysis, core module involving three-carbon compounds (M00002)
* PRPP biosynthesis, ribose-5P => PRPP (M00005)
* Pentose phosphate pathway, non-oxidative phase, fructose-6P => ribose-5P (M00007)
